One subsystem of Model Exported from COBRA Toolbox (emilpaulitz/PCM), a genome-scale metabolic model of an organism or community that the file does not name: 5 reactions and 3 genes.

1. 3-hydroxyglutaryl-[acp]-methyl-ester hydro-lyase, EC 4.2.1.59
   3-Hydroxyglutaryl-[acp] methyl ester ⇌ H2O, water + Enoylglutaryl-[acp] methyl ester  (chloroplast)
   Genes: GH714_034293

2. 3-hydroxypimeloyl-[acp]-methyl-ester hydro-lyase, EC 4.2.1.59
   3-Hydroxypimeloyl-[acp] methyl ester ⇌ H2O, water + Enoylpimeloyl-[acp] methyl ester  (chloroplast)
   Genes: GH714_034293

3. pimeloyl-CoA:L-alanine C-carboxyhexanoyltransferase (decarboxylating), EC 2.3.1.47
   L-Alanine + Pimeloyl-CoA → CoA + CO2, carbon dioxide + 4 H+, proton + 8-Amino-7-oxononanoate  (chloroplast)
   Note: Evidence and GPR from Uniprot or BRENDA

4. S-adenosyl-L-methionine:8-amino-7-oxononanoate aminotransferase, EC 2.6.1.62
   S-Adenosylmethionine + 8-Amino-7-oxononanoate ⇌ S-Adenosyl-4-methylthio-2-oxobutanoate + 7,8-Diaminononanoate  (chloroplast)
   Genes: Potri.006G170400 or Potri.018G095601
   Note: Evidence and GPR from Uniprot or BRENDA

5. 7,8-diaminononanoate:carbon-dioxide cyclo-ligase, EC 6.3.3.3
   Adenosine 5-triphosphate + CO2, carbon dioxide + 7,8-Diaminononanoate → Adenosine 5-diphosphate + Orthophosphate + 2 H+, proton + Dethiobiotin  (chloroplast)
   Genes: Potri.006G170400 or Potri.018G095601
   Note: Evidence and GPR from Uniprot or BRENDA

Genes: GH714_034293, Potri.006G170400, Potri.018G095601

Subsystem: Biotin metabolism